525245.3 (emmamglass/ProbioticsAndWomensHealth): Exchange and demand reactions
Organism: Gleimia coleocanis DSM 15436
47 reactions.

Boundary reactions, extracellular, both ways: Ca2+; Mn2+; Citrulline; Pyridoxol; Deoxyadenosine; L-Valine; Nicotinamide; L-Cysteine; BIOT; L-Histidine; Nitrite; L-Alanine; Folate; Co2+; L-Tryptophan; Nitrate; L-Methionine; Fe2+; Cl-; Mg; Na+; PAN; L-Proline; Thiamin; Deoxycytidine; H2CO3; K+; L-Tyrosine; Phosphate; Riboflavin; 3-Oxalomalate; L-Leucine; L-Phenylalanine; H2O; H+; L-Arginine; L-Asparagine; L-Aspartate; L-Glutamine; L-Glutamate; Glycine; L-Isoleucine; L-Lysine; L-Serine; L-Threonine; D-Glucose.

Boundary reactions, cytosol, leaves the system: Biomass.